Limonene and pinene degradation in Bartonella henselae str. Houston-1
Subsystem of 283166.5 (emmamglass/PATHGENN), a genome-scale metabolic model of Bartonella henselae str. Houston-1. It holds 4 reactions and 3 genes.
The model file names no subsystems; reactions are grouped by the subsystem or pathway that their identifiers have in BiGG, VMH, KEGG or MetaCyc, so a group may be only a fragment of its pathway.
The model names genes by KEGG entries, such as bhe:BH03830. These are probably homologs, not this organism's own genes.

1. Perillyl-alcohol:NAD+ oxidoreductase (rxn02772_c), EC 1.1.1.144
   Perillyl alcohol + NAD <-> Perillaldehyde + NADH + H+  (cytosol)
   Genes: ag:AAC25032

2. Aldehyde:NAD+ oxidoreductase (rxn04234_c), EC 1.2.1.3
   H2O + NAD + Perillaldehyde <-> Perillic acid + NADH + 2 H+  (cytosol)
   Genes: bhe:BH03830

3. cis-2-Methyl-5-isopropylhexa-2,5-dienoyl-CoA hydro-lyase (rxn04274_c), EC 4.2.1.17
   cis-2-Methyl-5-isopropylhexa-2,5-dienoyl-CoA + H2O <-> 3-Hydroxy-2,6-dimethyl-5-methylene-heptanoyl-CoA  (cytosol)
   Genes: bhn:PRJBM_00838

4. trans-2-Methyl-5-isopropylhexa-2,5-dienoyl-CoA hydro-lyase (rxn04275_c), EC 4.2.1.17
   trans-2-Methyl-5-isopropylhexa-2,5-dienoyl-CoA + H2O <-> 3-Hydroxy-2,6-dimethyl-5-methylene-heptanoyl-CoA  (cytosol)
   Genes: bhn:PRJBM_00838

Genes: ag:AAC25032, bhe:BH03830, bhn:PRJBM_00838